Glycerolipid metabolism in Leptotrichia buccalis (strain ATCC 14201 / DSM 1135 / JCM 12969 / NCTC 10249)
Subsystem of Path2Models BMID000000140955, a genome-scale metabolic model of Leptotrichia buccalis (strain ATCC 14201 / DSM 1135 / JCM 12969 / NCTC 10249). It holds 9 reactions and 11 genes.
The model assigns no subsystems; reactions are grouped by the KEGG pathway of their KEGG reaction, so a group may be only a fragment of its pathway. Arrows are two-way because the pipeline did not curate directions.

reaction | equation | compartment | EC | gene rule | PMID
glycerol:NAD+ 2-oxidoreductase | H(+) + NADH(2-) + glycerone ⇌ NAD(+) + alditol | intracellular | 1.1.1.1, 1.1.1.14, 1.1.1.287, 1.1.1.6, 1.1.99.22 | Lebu_0722 | -
ATP:glycerol 3-phosphotransferase | H(+) + sn-glycerol 3-phosphate(2-) + ADP ⇌ ATP + alditol | intracellular | 2.7.1.30 | Lebu_0476 or MetaCyc_GHCR_498_MONOMER | -
glycerol:NADP+ 2-oxidoreductase (glycerone-forming) | H(+) + glycerone + NADPH ⇌ NADP(+) + alditol | intracellular | 1.1.1.-, 1.1.1.156 | Lebu_0722 | -
sn-glycerol-3-phosphate phosphohydrolase | H2O + sn-glycerol 3-phosphate(2-) ⇌ alditol + phosphate | intracellular | 3.1.3.21 | Lebu_0476 | -
Digalactosyl-diacylglycerol galactohydrolase | 3-[alpha-D-galactosyl-(1->6)-beta-D-galactosyl]-1,2-diacyl-sn-glycerol + H2O ⇌ D-galactopyranose + 1,2-diacyl-3-beta-D-galactosyl-sn-glycerol | intracellular | 3.2.1.22 | Lebu_1493 | -
acyl-CoA:1-acyl-sn-glycerol-3-phosphate 2-O-acyltransferase | a 1,2-diacylglycerol-3-phosphate + CoA ⇌ 1-acyl-sn-glycerol 3-phosphate + acyl-CoA | intracellular | 2.3.1.51 | Lebu_1698 or MetaCyc_GHCR_1726_MONOMER | -
acyl-CoA:sn-glycerol-3-phosphate 1-O-acyltransferase | CoA + 1-acyl-sn-glycerol 3-phosphate ⇌ acyl-CoA + sn-glycerol 3-phosphate(2-) | intracellular | 2.3.1.15 | Lebu_1270 or MetaCyc_GHCR_1297_MONOMER | -
ATP:1,2-diacylglycerol 3-phosphotransferase | H(+) + a 1,2-diacylglycerol-3-phosphate + ADP ⇌ ATP + 1,2-diacyl-sn-glycerol | intracellular | 2.7.1.107 | Lebu_1863 or MetaCyc_GHCR_400_MONOMER or MetaCyc_GHCR_1900_MONOMER | -
1,2-diacyl-sn-glycerol 3-phosphate phosphohydrolase | 1,2-diacyl-sn-glycerol + phosphate ⇌ a 1,2-diacylglycerol-3-phosphate + H2O | intracellular | 3.1.3.4, 3.1.3.81 | Lebu_1863 | -

Genes: Lebu_1698, MetaCyc_GHCR_1726_MONOMER, Lebu_1270, MetaCyc_GHCR_1297_MONOMER, Lebu_0476, MetaCyc_GHCR_498_MONOMER, Lebu_0722, Lebu_1493, Lebu_1863, MetaCyc_GHCR_400_MONOMER, MetaCyc_GHCR_1900_MONOMER